Cysteine and methionine metabolism in Desulfurococcus mucosus (strain ATCC 35584 / DSM 2162 / JCM 9187 / O7/1)
Subsystem of Path2Models BMID000000141869, a genome-scale metabolic model of Desulfurococcus mucosus (strain ATCC 35584 / DSM 2162 / JCM 9187 / O7/1). It holds 16 reactions and 20 genes.
The model assigns no subsystems; reactions are grouped by the KEGG pathway of their KEGG reaction, so a group may be only a fragment of its pathway. Arrows are two-way because the pipeline did not curate directions.

1. 5-Methylthio-5-deoxy-D-ribose-1-phosphate ketol-isomerase, EC 5.3.1.23
   S-methyl-5-thio-alpha-D-ribose 1-phosphate(2-) <-> S-methyl-5-thio-D-ribulose 1-phosphate(2-)  (intracellular)
   Genes: mtnA or MetaCyc_GHQE_1237_MONOMER

2. S-methyl-5'-thioadenosine:phosphate S-methyl-5-thio-alpha-D-ribosyl-transferase, EC 2.4.2.28
   adenine + S-methyl-5-thio-alpha-D-ribose 1-phosphate(2-) <-> 5'-S-methyl-5'-thioadenosine + phosphate  (intracellular)
   Genes: DESMU_RS04325 or DESMU_RS05370 or MetaCyc_GHQE_874_MONOMER or MetaCyc_GHQE_1087_MONOMER

3. S-adenosylmethioninamine:putrescine 3-aminopropyltransferase, EC 2.5.1.16
   H(+) + spermidine(3+) + 5'-S-methyl-5'-thioadenosine <-> putrescine + S-adenosylmethioninaminium  (intracellular)
   Genes: DESMU_RS03475 or MetaCyc_GHQE_701_MONOMER

4. S-adenosyl-L-methionine carboxy-lyase [(5-deoxy-5-adenosyl)(3-aminopropyl)methylsulfonium-forming], EC 4.1.1.50
   H(+) + S-adenosyl-L-methionine <-> CO(2) + S-adenosylmethioninaminium  (intracellular)
   Genes: speD or MetaCyc_GHQE_175_MONOMER

5. S-adenosylmethioninamine:spermidine 3-aminopropyltransferase, EC 2.5.1.16, 2.5.1.22
   H(+) + 5'-S-methyl-5'-thioadenosine + spermine(4+) <-> spermidine(3+) + S-adenosylmethioninaminium  (intracellular)
   Genes: DESMU_RS03475

6. ATP:L-methionine S-adenosyltransferase, EC 2.5.1.6
   H2O + ATP + L-methionine zwitterion <-> diphosphate(3-) + S-adenosyl-L-methionine + phosphate  (intracellular)
   Genes: DESMU_RS01020 or MetaCyc_GHQE_206_MONOMER

7. S-Adenosyl-L-methionine:DNA (cytosine-5-)-methyltransferase, EC 2.1.1.37
   H(+) + a DNA 5-methylcytosine + S-adenosyl-L-homocysteine <-> DNA-Cytosines + S-adenosyl-L-methionine  (intracellular)
   Genes: DESMU_RS06385 or MetaCyc_GHQE_1297_MONOMER

8. S-Adenosyl-L-homocysteine hydrolase, EC 3.3.1.1
   S-adenosyl-L-homocysteine + H2O <-> homocysteine zwitterion + adenosine  (intracellular)
   Genes: ahcY or MetaCyc_GHQE_1293_MONOMER

9. 5-Methyltetrahydrofolate:L-homocysteine S-methyltransferase, EC 2.1.1.13, 2.1.1.14
   L-methionine zwitterion + (6S)-5,6,7,8-tetrahydrofolate <-> homocysteine zwitterion + 5-methyltetrahydrofolate(2-)  (intracellular)

10. O3-acetyl-L-serine:hydrogen-sulfide 2-amino-2-carboxyethyltransferase, EC 2.5.1.47, 2.5.1.49, 2.5.1.65, 4.2.99.8
   acetate + L-cysteine zwitterion <-> O-acetyl-L-serine zwitterion + hydrogen sulfide  (intracellular)
   Genes: DESMU_RS03970 or MetaCyc_GHQE_661_MONOMER or MetaCyc_GHQE_802_MONOMER

11. acetyl-CoA:L-serine O-acetyltransferase, EC 2.3.1.30
   CoA + O-acetyl-L-serine zwitterion <-> acetyl-CoA(4-) + L-serine  (intracellular)

12. O3-Acetyl-L-serine acetate-lyase (adding hydrogen sulfide), EC 2.5.1.47, 2.5.1.48
   H(+) + S-sulfo-L-cysteine + acetate <-> trioxidosulfanidosulfate(1-) + O-acetyl-L-serine zwitterion  (intracellular)
   Genes: MetaCyc_GHQE_661_MONOMER or MetaCyc_GHQE_802_MONOMER

13. L-cysteate:2-oxoglutarate aminotransferase, EC 2.6.1.1
   2-oxoglutarate + L-cysteate(1-) <-> 3-sulfonatopyruvate(2-) + L-glutamate  (intracellular)
   Genes: DESMU_RS03680

14. 3-sulfino-L-alanine:2-oxoglutarate aminotransferase, EC 2.6.1.-, 2.6.1.1
   2-oxoglutarate + 3-sulfino-L-alanine <-> 3-sulfinyl-pyruvate + L-glutamate  (intracellular)
   Genes: DESMU_RS03680

15. L-Cysteine:2-oxoglutarate aminotransferase, EC 2.6.1.1, 2.6.1.3
   2-oxoglutarate + L-cysteine zwitterion <-> 3-mercaptopyruvate + L-glutamate  (intracellular)
   Genes: DESMU_RS03680

16. L-cysteine:2-oxoglutarate aminotransferase, EC 2.6.1.1
   2-oxoglutarate + L-cysteine zwitterion <-> 3-mercaptopyruvate + glutamate(1-)  (intracellular)
   Genes: DESMU_RS03680